Purine catabolism in Streptococcus mutans TCI 163
Subsystem of AGORA2 Streptococcus mutans TCI 163, a genome-scale metabolic model of Streptococcus mutans TCI 163, version 2.01. It holds 17 reactions and 19 genes.

1. 5aizc decarboxylase (5AIZCDC), EC 4.1.1.21
   5-amino-1-(5-phospho-D-ribosyl)imidazole-4-carboxylate + H+ → 5-amino-1-(5-phospho-D-ribosyl)imidazole + CO2  (cytosol)
   Genes: (K7W_RS0100225 and K7W_RS0100230) or K7W_RS0100230 or K7W_RS0100225

2. 5-Hydroxyisourate amidohydrolase (5HISAH)
   5-Hydroxyisourate + H2O ⇌ 5-Hydroxy-2-oxo-4-ureido-2,5-dihydro-1H-imidazole-5-carboxylate + H+  (cytosol)
   Genes: K7W_RS0105445 or WP_002263270.1

3. Adenosine Deaminase (ADA), EC 3.5.4.4
   Adenosine + H2O + H+ → Inosine + Ammonium  (cytosol)
   Genes: WP_002267283.1 or K7W_RS0105815

4. Purine-Nucleoside Phosphorylase (Inosine) (PUNP5), EC 2.4.2.1, 2.4.2.15
   Inosine + phosphate ⇌ Hypoxanthine + alpha-D-Ribose 1-phosphate  (cytosol)
   Genes: (K7W_RS0105525 or K7W_RS0105515) or (I6L88_RS03360 [WP_002264100.1] or WP_002284288.1 or WP_002268687.1)

5. Purine-Nucleoside Phosphorylase (Deoxyinosine) (PUNP6), EC 2.4.2.1, 2.4.2.4
   Deoxyinosine + phosphate ⇌ 2-Deoxy-D-ribose 1-phosphate + Hypoxanthine  (cytosol)
   Genes: (K7W_RS0105525 or K7W_RS0105515) or (WP_002284288.1 or WP_002268687.1 or I6L88_RS03360 [WP_002264100.1])

6. Purine-Nucleoside Phosphorylase (Deoxyadenosine) (PUNP2), EC 2.4.2.1
   2-deoxyadenosine + phosphate ⇌ 2-Deoxy-D-ribose 1-phosphate + Adenine  (cytosol)
   Genes: (K7W_RS0105525 or K7W_RS0105515) or (WP_002284288.1 or WP_002268687.1 or I6L88_RS03360 [WP_002264100.1])

7. Purine-Nucleoside Phosphorylase (Deoxyguanosine) (PUNP4), EC 2.4.2.1, 2.4.2.4
   Deoxyguanosine + phosphate ⇌ 2-Deoxy-D-ribose 1-phosphate + Guanine  (cytosol)
   Genes: (K7W_RS0105515 or K7W_RS0105525) or (WP_002268687.1 or WP_002284288.1 or I6L88_RS03360 [WP_002264100.1])

8. Guanine Deaminase (GUAD), EC 3.5.4.3
   Guanine + H2O + H+ → Ammonium + Xanthine  (cytosol)
   Genes: K7W_RS0105815 or WP_002267283.1

9. Xanthine hydrolysis (XNTHNH)
   H2O + Xanthine ⇌ 5-Ureido-4-imidazole carboxylate + H+  (cytosol)
   Genes: K7W_RS0105465

10. 5-Ureido-4-imidazole carboxylate hydrolase (UICH)
   5-Ureido-4-imidazole carboxylate + H2O + 2 H+ ⇌ 4-Amino-5-imidazolecarboxylic acid + CO2 + Ammonium  (cytosol)
   Genes: K7W_RS0101085 or WP_002262731.1

11. Xanthine phosphoribosyltransferase, reversible (XPPTr), EC 2.4.2.22, 2.4.2.8
   Diphosphate + Xanthosine 5-phosphate ⇌ 5-Phospho-alpha-D-ribose 1-diphosphate + Xanthine  (cytosol)
   Genes: hpt [WP_002262637.1] or K7W_RS0100060

12. Purine-Nucleoside Phosphorylase (Guanosine) (PUNP3), EC 2.4.2.1, 2.4.2.15
   Guanosine + phosphate ⇌ Guanine + alpha-D-Ribose 1-phosphate  (cytosol)
   Genes: (K7W_RS0105515 or K7W_RS0105525) or (WP_002284288.1 or WP_002268687.1 or I6L88_RS03360 [WP_002264100.1])

13. Purine nucleoside:orthophosphate ribosyltransferase (PNSDOPRT)
   Nebularine + phosphate ⇌ Purine + alpha-D-Ribose 1-phosphate  (cytosol)
   Genes: WP_002284288.1 or WP_002268687.1 or I6L88_RS03360 [WP_002264100.1]

14. Urate-3-ribonucleoside:orthophosphate D-ribosyltransferase (URNRT)
   phosphate + Urate-3-ribonucleoside ⇌ alpha-D-Ribose 1-phosphate + Urate  (cytosol)
   Genes: WP_002297051.1 or K7W_RS0105030

15. N-Formiminoglycine hydroxylase (FGLYH)
   N-Formimidoylglycine ⇌ 4-Imidazolone + H2O + H+  (cytosol)
   Genes: K7W_RS0105465

16. 5-Nucleotidase (IMP) (NTD11), EC 3.1.3.5, 3.1.3.99
   H2O + IMP → Inosine + phosphate  (cytosol)
   Genes: K7W_RS0105440

17. Ureidoglycine aminohydrolase (URDGLYAH), EC 3.5.3.26
   H2O + Ureidoglycine ⇌ Ammonium + (-)-Ureidoglycolate  (cytosol)
   Genes: WP_002262731.1 or K7W_RS0101085

Genes: K7W_RS0100225, K7W_RS0100230, K7W_RS0105445, WP_002263270.1, WP_002267283.1, K7W_RS0105815, K7W_RS0105465, K7W_RS0105440, WP_002284288.1, WP_002268687.1, I6L88_RS03360, K7W_RS0105525, K7W_RS0105515, K7W_RS0101085, WP_002262731.1, WP_002297051.1, K7W_RS0105030, hpt, K7W_RS0100060